Pathway: Carbon metabolism - Streptomyces actuosus
KEGG pathway sact01200
Organism: Streptomyces actuosus (Prokaryotes > Bacteria > Actinomycetota > Streptomyces)
The steps and any description are KEGG's general ones. This genome's genes are matched to them by orthology.
Only part of this genome's gene assignments is listed here.
Class: Pathway map

## Pentose phosphate pathway (Pentose phosphate cycle) (module M00004, complete in this genome)
(1) beta-D-Glucose 6-phosphate => D-Glucono-1,5-lactone 6-phosphate. beta-D-Glucose 6-phosphate + NADP+ <=> D-Glucono-1,5-lactone 6-phosphate + NADPH + H+ (R02736, EC 1.1.1.363, 1.1.1.49). Catalysed by glucose-6-phosphate 1-dehydrogenase: DMT42_08970, DMT42_31960. Alternatively: beta-D-Glucose 6-phosphate + NAD+ <=> D-Glucono-1,5-lactone 6-phosphate + NADH + H+ (R10907, EC 1.1.1.363). Catalysed by glucose-6-phosphate 1-dehydrogenase: DMT42_08970, DMT42_31960.
(2) D-Glucono-1,5-lactone 6-phosphate => 6-Phospho-D-gluconate. D-Glucono-1,5-lactone 6-phosphate + H2O <=> 6-Phospho-D-gluconate (R02035, EC 3.1.1.31). Catalysed by 6-phosphogluconolactonase: pgl (DMT42_08980); 6-phosphogluconolactonase: DMT42_34650.
(3) 6-Phospho-D-gluconate => D-Ribulose 5-phosphate. 6-Phospho-D-gluconate + NADP+ <=> D-Ribulose 5-phosphate + CO2 + NADPH + H+ (R01528, EC 1.1.1.44). Catalysed by 6-phosphogluconate dehydrogenase: gnd (DMT42_19640), gnd (DMT42_31945), DMT42_33480. Alternatively: 6-Phospho-D-gluconate + NAD+ <=> D-Ribulose 5-phosphate + CO2 + NADH + H+ (R10221, EC 1.1.1.343). Catalysed by 6-phosphogluconate dehydrogenase: gnd, DMT42_33480.
(4) D-Ribulose 5-phosphate <=> D-Xylulose 5-phosphate (R01529, EC 5.1.3.1). Catalysed by ribulose-phosphate 3-epimerase: rpe (DMT42_06265).
(5) From the product of step 3: D-Ribulose 5-phosphate <=> D-Ribose 5-phosphate. D-Ribose 5-phosphate <=> D-Ribulose 5-phosphate (R01056, EC 5.3.1.6). Catalysed by ribose 5-phosphate isomerase B: DMT42_03310, DMT42_13605.
(6) D-Ribose 5-phosphate + D-Xylulose 5-phosphate <=> Sedoheptulose 7-phosphate + D-Glyceraldehyde 3-phosphate. Sedoheptulose 7-phosphate + D-Glyceraldehyde 3-phosphate <=> D-Ribose 5-phosphate + D-Xylulose 5-phosphate (R01641, EC 2.2.1.1). Catalysed by transketolase: DMT42_08960, DMT42_31350, DMT42_31970.
(7) Sedoheptulose 7-phosphate + D-Glyceraldehyde 3-phosphate <=> D-Erythrose 4-phosphate + D-Fructose 6-phosphate (R08575, EC 2.2.1.2). Catalysed by transaldolase: tal (DMT42_08965), tal (DMT42_31965).
(8) D-Erythrose 4-phosphate + D-Xylulose 5-phosphate <=> D-Fructose 6-phosphate + D-Glyceraldehyde 3-phosphate. D-Fructose 6-phosphate + D-Glyceraldehyde 3-phosphate <=> D-Erythrose 4-phosphate + D-Xylulose 5-phosphate (R01067, EC 2.2.1.1). Catalysed by transketolase: DMT42_08960, DMT42_31350, DMT42_31970.
(9) D-Fructose 6-phosphate <=> alpha-D-Glucose 6-phosphate. alpha-D-Glucose 6-phosphate <=> D-Fructose 6-phosphate (R13199, EC 5.3.1.9). Catalysed by glucose-6-phosphate isomerase: DMT42_09040, DMT42_31950.
(10) alpha-D-Glucose 6-phosphate <=> beta-D-Glucose 6-phosphate (R02739, EC 5.3.1.9). Catalysed by glucose-6-phosphate isomerase: DMT42_09040, DMT42_31950.

## Citrate cycle, second carbon oxidation, 2-oxoglutarate => oxaloacetate (module M00011, complete in this genome)
(1) 2-Oxoglutarate + Enzyme N6-(lipoyl)lysine => [Dihydrolipoyllysine-residue succinyltransferase] S-succinyldihydrolipoyllysine. 2-Oxoglutarate + Thiamin diphosphate <=> 3-Carboxy-1-hydroxypropyl-ThPP + CO2 (R00621, EC 1.2.4.2). Catalysed by multifunctional 2-oxoglutarate metabolism enzyme: kgd (DMT42_26325). Then: 3-Carboxy-1-hydroxypropyl-ThPP + Enzyme N6-(lipoyl)lysine <=> [Dihydrolipoyllysine-residue succinyltransferase] S-succinyldihydrolipoyllysine + Thiamin diphosphate (R03316, EC 1.2.4.2). Catalysed by multifunctional 2-oxoglutarate metabolism enzyme: kgd. Alternatively: 2-Oxoglutarate + Enzyme N6-(lipoyl)lysine <=> [Dihydrolipoyllysine-residue succinyltransferase] S-succinyldihydrolipoyllysine + CO2 (R01700, EC 1.2.4.2). Catalysed by multifunctional 2-oxoglutarate metabolism enzyme: kgd.
(2) [Dihydrolipoyllysine-residue succinyltransferase] S-succinyldihydrolipoyllysine => Succinyl-CoA + Enzyme N6-(dihydrolipoyl)lysine. Succinyl-CoA + Enzyme N6-(dihydrolipoyl)lysine <=> CoA + [Dihydrolipoyllysine-residue succinyltransferase] S-succinyldihydrolipoyllysine (R02570, EC 2.3.1.61). Catalysed by multifunctional 2-oxoglutarate metabolism enzyme: kgd.
(3) Enzyme N6-(dihydrolipoyl)lysine => Enzyme N6-(lipoyl)lysine. Enzyme N6-(dihydrolipoyl)lysine + NAD+ <=> Enzyme N6-(lipoyl)lysine + NADH + H+ (R07618, EC 1.8.1.4). Catalysed by dihydrolipoyl dehydrogenase: lpdA (DMT42_10975), lpdA (DMT42_29925), lpdA (DMT42_31140).
  Alternative to steps 1-2: 2-Oxoglutarate <=> Succinyl-CoA. 2 Reduced ferredoxin + Succinyl-CoA + CO2 + 2 H+ <=> 2 Oxidized ferredoxin + 2-Oxoglutarate + CoA (R01197, EC 1.2.7.11, 1.2.7.3). Catalysed by 2-oxoglutarate/2-oxoacid ferredoxin oxidoreductase subunit alpha: DMT42_14045, DMT42_22900; 2-oxoglutarate/2-oxoacid ferredoxin oxidoreductase subunit beta: DMT42_14050, DMT42_22895.
(4) Succinyl-CoA <=> Succinate. ATP + Succinate + CoA <=> ADP + Orthophosphate + Succinyl-CoA (R00405, EC 6.2.1.5). Catalysed by succinyl-CoA synthetase alpha subunit: DMT42_23875; succinyl-CoA synthetase beta subunit: DMT42_23870.
(5) Succinate <=> Fumarate. Quinone + Succinate <=> Hydroquinone + Fumarate (R02164, EC 1.3.5.1). Catalysed by succinate dehydrogenase flavoprotein subunit: DMT42_24170, DMT42_25355, DMT42_33710; succinate dehydrogenase iron-sulfur subunit: DMT42_24165, DMT42_25350, DMT42_33715.
(6) Fumarate <=> (S)-Malate. (S)-Malate <=> Fumarate + H2O (R01082, EC 4.2.1.2). Catalysed by fumarate hydratase, class I: DMT42_25070; fumarate hydratase, class II: aspA (DMT42_25065).
(7) (S)-Malate <=> Oxaloacetate. (S)-Malate + NAD+ <=> Oxaloacetate + NADH + H+ (R00342, EC 1.1.1.37). Catalysed by malate dehydrogenase: DMT42_23940.

## Glycine cleavage system (module M00621, complete in this genome)
(1) Glycine + Lipoylprotein <=> [Protein]-S8-aminomethyldihydrolipoyllysine + CO2 (R03425, EC 1.4.4.2). Catalysed by glycine cleavage system P protein (glycine dehydrogenase): DMT42_05785.
(2) [Protein]-S8-aminomethyldihydrolipoyllysine + Tetrahydrofolate <=> Dihydrolipoylprotein + 5,10-Methylenetetrahydrofolate + Ammonia (R04125, EC 2.1.2.10). Catalysed by glycine cleavage system T protein (aminomethyltransferase): gcvT (DMT42_27235).
(3) Dihydrolipoylprotein => Lipoylprotein. Dihydrolipoylprotein + NAD+ <=> Lipoylprotein + NADH + H+ (R03815, EC 1.8.1.4). Catalysed by dihydrolipoyl dehydrogenase: lpdA.
(4) From the substrate of step 2: Glycine + Tetrahydrofolate => Ammonia + 5,10-Methylenetetrahydrofolate. Glycine + Tetrahydrofolate + NAD+ <=> 5,10-Methylenetetrahydrofolate + Ammonia + CO2 + NADH + H+ (R01221, EC 1.4.1.27). Catalysed by glycine cleavage system P protein (glycine dehydrogenase): DMT42_05785; dihydrolipoyl dehydrogenase: lpdA; glycine cleavage system T protein (aminomethyltransferase): gcvT; glycine cleavage system H protein: gcvH (DMT42_27230).

## Serine biosynthesis, glycerate-3P => serine (module M00020, complete in this genome)
(1) 3-Phospho-D-glycerate => 3-Phosphonooxypyruvate. 3-Phospho-D-glycerate + NAD+ <=> 3-Phosphonooxypyruvate + NADH + H+ (R01513, EC 1.1.1.95). Catalysed by D-3-phosphoglycerate dehydrogenase / 2-oxoglutarate reductase: DMT42_27470.
(2) 3-Phosphonooxypyruvate => O-Phospho-L-serine. O-Phospho-L-serine + 2-Oxoglutarate <=> 3-Phosphonooxypyruvate + L-Glutamate (R04173, EC 2.6.1.52). Catalysed by phosphoserine aminotransferase: serC (DMT42_17395).
(3) O-Phospho-L-serine => L-Serine. O-Phospho-L-serine + H2O <=> L-Serine + Orthophosphate (R00582, EC 3.1.3.3). Catalysed by phosphoserine phosphatase: serB (DMT42_08215), DMT42_37275.

## Citrate cycle, first carbon oxidation, oxaloacetate => 2-oxoglutarate (module M00010, complete in this genome)
(1) Oxaloacetate + Acetyl-CoA <=> Citrate. Citrate + CoA <=> Acetyl-CoA + H2O + Oxaloacetate (R00351, EC 2.3.3.1). Catalysed by citrate synthase: DMT42_14380, DMT42_17325, DMT42_29085, DMT42_29090.
(2) Citrate => Isocitrate. Citrate <=> cis-Aconitate + H2O (R01325, EC 4.2.1.3). Catalysed by aconitate hydratase: acnA (DMT42_29545). Then: Isocitrate <=> cis-Aconitate + H2O (R01900, EC 4.2.1.3). Catalysed by aconitate hydratase: acnA. Alternatively: Citrate <=> Isocitrate (R01324, EC 4.2.1.3). Catalysed by aconitate hydratase: acnA.
(3) Isocitrate => 2-Oxoglutarate. Isocitrate + NADP+ <=> Oxalosuccinate + NADPH + H+ (R01899, EC 1.1.1.42). Catalysed by isocitrate dehydrogenase: DMT42_33165. Then: Oxalosuccinate <=> 2-Oxoglutarate + CO2 (R00268, EC 1.1.1.42). Catalysed by isocitrate dehydrogenase: DMT42_33165. Alternatively: Isocitrate + NADP+ <=> 2-Oxoglutarate + CO2 + NADPH + H+ (R00267, EC 1.1.1.42). Catalysed by isocitrate dehydrogenase: DMT42_33165.

## Phosphate acetyltransferase-acetate kinase pathway, acetyl-CoA => acetate (module M00579, complete in this genome)
(1) Acetyl-CoA <=> Acetyl phosphate. Acetyl-CoA + Orthophosphate <=> CoA + Acetyl phosphate (R00230, EC 2.3.1.8). Catalysed by phosphate acetyltransferase: DMT42_26905.
(2) Acetyl phosphate <=> Acetate. ATP + Acetate <=> ADP + Acetyl phosphate (R00315, EC 2.7.2.1). Catalysed by acetate kinase: DMT42_26900.

## Glycolysis (Embden-Meyerhof pathway), glucose => pyruvate (module M00001, partly present)
(1) alpha-D-Glucose => alpha-D-Glucose 6-phosphate. ATP + alpha-D-Glucose <=> ADP + alpha-D-Glucose 6-phosphate (R01786, EC 2.7.1.2). Catalysed by glucokinase: DMT42_04435, DMT42_10645, DMT42_17700, DMT42_30875, DMT42_35820. Alternatively: Polyphosphate + alpha-D-Glucose <=> Polyphosphate + alpha-D-Glucose 6-phosphate (R02189, EC 2.7.1.63). Catalysed by polyphosphate glucokinase: DMT42_25110.
(2) alpha-D-Glucose 6-phosphate <=> D-Fructose 6-phosphate. Reaction R13199 (DMT42_09040, DMT42_31950), as in step 9 of module M00004.
(3) D-Fructose 6-phosphate => D-Fructose 1,6-bisphosphate. ATP + D-Fructose 6-phosphate <=> ADP + D-Fructose 1,6-bisphosphate (R00756, EC 2.7.1.11). Catalysed by ATP-dependent phosphofructokinase / diphosphate-dependent phosphofructokinase: DMT42_05095, DMT42_10610, DMT42_26910.
(4) D-Fructose 1,6-bisphosphate <=> Glycerone phosphate + D-Glyceraldehyde 3-phosphate (R01068, EC 4.1.2.13). Catalysed by fructose-bisphosphate aldolase, class II: DMT42_04100, DMT42_20890.
(5) Glycerone phosphate <=> D-Glyceraldehyde 3-phosphate. D-Glyceraldehyde 3-phosphate <=> Glycerone phosphate (R01015, EC 5.3.1.1). Catalysed by triosephosphate isomerase (TIM): DMT42_09055.
(6) D-Glyceraldehyde 3-phosphate <=> 3-Phospho-D-glyceroyl phosphate. D-Glyceraldehyde 3-phosphate + Orthophosphate + NAD+ <=> 3-Phospho-D-glyceroyl phosphate + NADH + H+ (R01061, EC 1.2.1.12). Catalysed by glyceraldehyde 3-phosphate dehydrogenase (phosphorylating): gap (DMT42_09065), DMT42_35560, gap (DMT42_36020).
(7) 3-Phospho-D-glyceroyl phosphate <=> 3-Phospho-D-glycerate. Reaction R01512.
(8) 3-Phospho-D-glycerate <=> 2-Phospho-D-glycerate. 2-Phospho-D-glycerate <=> 3-Phospho-D-glycerate (R01518, EC 5.4.2.11). Catalysed by 2,3-bisphosphoglycerate-dependent phosphoglycerate mutase: DMT42_17980.
(9) 2-Phospho-D-glycerate <=> Phosphoenolpyruvate. 2-Phospho-D-glycerate <=> Phosphoenolpyruvate + H2O (R00658, EC 4.2.1.11). Catalysed by enolase 1/2/3: DMT42_16265.
(10) Phosphoenolpyruvate => Pyruvate. ATP + Pyruvate <=> ADP + Phosphoenolpyruvate (R00200, EC 2.7.1.40). Catalysed by pyruvate kinase: pyk (DMT42_09490), pyk (DMT42_26895).

## Reductive citrate cycle (Arnon-Buchanan cycle) (module M00173, partly present)
(1) Acetyl-CoA <=> Pyruvate. 2 Reduced ferredoxin + Acetyl-CoA + CO2 + 2 H+ <=> 2 Oxidized ferredoxin + Pyruvate + CoA (R01196, EC 1.2.7.11). Catalysed by 2-oxoglutarate/2-oxoacid ferredoxin oxidoreductase subunit alpha: DMT42_14045, DMT42_22900; 2-oxoglutarate/2-oxoacid ferredoxin oxidoreductase subunit beta: DMT42_14050, DMT42_22895.
(2) Pyruvate => Phosphoenolpyruvate. ATP + Pyruvate + Orthophosphate <=> AMP + Phosphoenolpyruvate + Diphosphate (R00206, EC 2.7.9.1). Catalysed by pyruvate, orthophosphate dikinase: DMT42_12820.
(3) Phosphoenolpyruvate => Oxaloacetate. Orthophosphate + Oxaloacetate <=> H2O + Phosphoenolpyruvate + CO2 (R00345, EC 4.1.1.31). Catalysed by phosphoenolpyruvate carboxylase: DMT42_16505.
  Alternative to steps 2-3: Pyruvate => Oxaloacetate. ATP + Pyruvate + HCO3- <=> ADP + Orthophosphate + Oxaloacetate (R00344, EC 6.4.1.1). Catalysed by pyruvate carboxylase: DMT42_02205.
(4) Oxaloacetate <=> (S)-Malate. Reaction R00342 (DMT42_23940), as in step 7 of module M00011.
(5) (S)-Malate <=> Fumarate. Reaction R01082 (DMT42_25070, aspA), as in step 6 of module M00011.
(6) Fumarate <=> Succinate. Reaction R02164 (DMT42_24170, DMT42_25355, DMT42_33710, DMT42_24165, DMT42_25350, DMT42_33715), as in step 5 of module M00011.
(7) Succinate <=> Succinyl-CoA. Reaction R00405 (DMT42_23875, DMT42_23870), as in step 4 of module M00011.
(8) Succinyl-CoA <=> 2-Oxoglutarate. Reaction R01197 (DMT42_14045, DMT42_22900, DMT42_14050, DMT42_22895), as in the alternative to steps 1-2 of module M00011.
(9) 2-Oxoglutarate <=> Isocitrate. Reaction R00267 (DMT42_33165), as in step 3 of module M00010.
(10) Isocitrate => cis-Aconitate. Reaction R01900 (acnA), as in step 2 of module M00010.
(11) cis-Aconitate => Citrate. Reaction R01325 (acnA), as in step 2 of module M00010.
(12) Citrate => (3S)-Citryl-CoA. Reaction R01322.
(13) (3S)-Citryl-CoA => Oxaloacetate + Acetyl-CoA. Reaction R00354.

## Reductive pentose phosphate cycle (Calvin cycle) (module M00165, partly present)
(1) CO2 + D-Ribulose 1,5-bisphosphate => 3-Phospho-D-glycerate. Reaction R00024.
(2) 3-Phospho-D-glycerate <=> 3-Phospho-D-glyceroyl phosphate. Reaction R01512.
(3) 3-Phospho-D-glyceroyl phosphate <=> D-Glyceraldehyde 3-phosphate. Reaction R01061 (gap, DMT42_35560), as in step 6 of module M00001.
(4) D-Glyceraldehyde 3-phosphate <=> Glycerone phosphate. Reaction R01015 (DMT42_09055), as in step 5 of module M00001.
(5) D-Glyceraldehyde 3-phosphate + Glycerone phosphate <=> D-Fructose 1,6-bisphosphate. Reaction R01068 (DMT42_04100, DMT42_20890), as in step 4 of module M00001.
(6) D-Fructose 1,6-bisphosphate => D-Fructose 6-phosphate. D-Fructose 1,6-bisphosphate + H2O <=> D-Fructose 6-phosphate + Orthophosphate (R00762, EC 3.1.3.11). Catalysed by fructose-1,6-bisphosphatase II: glpX (DMT42_25085).
(7) D-Fructose 6-phosphate + D-Glyceraldehyde 3-phosphate <=> D-Erythrose 4-phosphate + D-Xylulose 5-phosphate. Reaction R01067 (DMT42_08960, DMT42_31350, DMT42_31970), as in step 8 of module M00004.
(8) D-Erythrose 4-phosphate + Glycerone phosphate => Sedoheptulose 1,7-bisphosphate. Sedoheptulose 1,7-bisphosphate <=> Glycerone phosphate + D-Erythrose 4-phosphate (R01829, EC 4.1.2.13). Catalysed by fructose-bisphosphate aldolase, class II: DMT42_04100, DMT42_20890.
(9) From the product of step 7: D-Erythrose 4-phosphate + D-Fructose 6-phosphate <=> Sedoheptulose 7-phosphate + D-Glyceraldehyde 3-phosphate. Reaction R08575 (tal), as in step 7 of module M00004.
(10) From the product of step 8: Sedoheptulose 1,7-bisphosphate => Sedoheptulose 7-phosphate. Reaction R01845.
(11) Sedoheptulose 7-phosphate + D-Glyceraldehyde 3-phosphate <=> D-Ribose 5-phosphate + D-Xylulose 5-phosphate. Reaction R01641 (DMT42_08960, DMT42_31350, DMT42_31970), as in step 6 of module M00004.
(12) D-Ribose 5-phosphate <=> D-Ribulose 5-phosphate. Reaction R01056 (DMT42_03310, DMT42_13605), as in step 5 of module M00004.
(13) From the product of step 11: D-Xylulose 5-phosphate <=> D-Ribulose 5-phosphate. Reaction R01529 (rpe), as in step 4 of module M00004.
(14) D-Ribulose 5-phosphate => D-Ribulose 1,5-bisphosphate. Reaction R01523.

## Semi-phosphorylative Entner-Doudoroff pathway, gluconate => glycerate-3P (module M00308, partly present)
(1) D-Gluconic acid => 2-Dehydro-3-deoxy-D-gluconate. Reaction R01538.
(2) 2-Dehydro-3-deoxy-D-gluconate => 2-Dehydro-3-deoxy-6-phospho-D-gluconate. ATP + 2-Dehydro-3-deoxy-D-gluconate <=> ADP + 2-Dehydro-3-deoxy-6-phospho-D-gluconate (R01541, EC 2.7.1.45). Catalysed by 2-dehydro-3-deoxygluconokinase: DMT42_24765.
(3) 2-Dehydro-3-deoxy-6-phospho-D-gluconate <=> D-Glyceraldehyde 3-phosphate + Pyruvate (R05605, EC 4.1.2.14). Catalysed by 2-dehydro-3-deoxyphosphogluconate aldolase / (4S)-4-hydroxy-2-oxoglutarate aldolase: DMT42_11940.
(4) D-Glyceraldehyde 3-phosphate <=> 3-Phospho-D-glyceroyl phosphate. Reaction R01061 (gap, DMT42_35560), as in step 6 of module M00001.
(5) 3-Phospho-D-glyceroyl phosphate <=> 3-Phospho-D-glycerate. Reaction R01512.

## Further reactions
  Acetyl-CoA => Malonyl-CoA. ATP + Acetyl-CoA + HCO3- <=> ADP + Orthophosphate + Malonyl-CoA (R00742, EC 6.4.1.2). Catalysed by acetyl-CoA/propionyl-CoA/long-chain acyl-CoA carboxylase, biotin carboxylase, biotin carboxyl carrier protein: DMT42_11875, DMT42_24505.
  3-Hydroxypropionyl-CoA => Propenoyl-CoA. 3-Hydroxypropionyl-CoA <=> Propenoyl-CoA + H2O (R03045, EC 4.2.1.17). Catalysed by 3-hydroxyacyl-CoA dehydrogenase / enoyl-CoA hydratase / 3-hydroxybutyryl-CoA epimerase: DMT42_32335.
  Propanoyl-CoA => (S)-Methylmalonyl-CoA. ATP + Propanoyl-CoA + HCO3- <=> ADP + Orthophosphate + (S)-Methylmalonyl-CoA (R01859, EC 6.4.1.3). Catalysed by propionyl-CoA carboxylase alpha subunit: DMT42_17355; acetyl-CoA/propionyl-CoA/long-chain acyl-CoA carboxylase, biotin carboxylase, biotin carboxyl carrier protein: DMT42_11875, DMT42_24505; propionyl-CoA/long-chain acyl-CoA carboxylase carboxyl transferase subunit: DMT42_24525.
  (S)-Methylmalonyl-CoA => (R)-Methylmalonyl-CoA. (R)-Methylmalonyl-CoA <=> (S)-Methylmalonyl-CoA (R02765, EC 5.1.99.1). Catalysed by methylmalonyl-CoA/ethylmalonyl-CoA epimerase: DMT42_22445, mce (DMT42_26775).
  (R)-Methylmalonyl-CoA <=> Succinyl-CoA (R00833, EC 5.4.99.2). Catalysed by methylmalonyl-CoA mutase, N-terminal domain: DMT42_24265.
  Crotonoyl-CoA <=> (S)-3-Hydroxybutanoyl-CoA. (S)-3-Hydroxybutanoyl-CoA <=> Crotonoyl-CoA + H2O (R03026, EC 4.2.1.17). Catalysed by 3-hydroxyacyl-CoA dehydrogenase / enoyl-CoA hydratase / 3-hydroxybutyryl-CoA epimerase: DMT42_32335.
  (S)-3-Hydroxybutanoyl-CoA <=> Acetoacetyl-CoA. (S)-3-Hydroxybutanoyl-CoA + NAD+ <=> Acetoacetyl-CoA + NADH + H+ (R01975, EC 1.1.1.35). Catalysed by 3-hydroxyacyl-CoA dehydrogenase / enoyl-CoA hydratase / 3-hydroxybutyryl-CoA epimerase: DMT42_32335.
  Acetoacetyl-CoA <=> Acetyl-CoA. 2 Acetyl-CoA <=> CoA + Acetoacetyl-CoA (R00238, EC 2.3.1.9). Catalysed by acetyl-CoA C-acetyltransferase: DMT42_16170, DMT42_26780, DMT42_32330.
  Crotonoyl-CoA => (2S)-Ethylmalonyl-CoA. (2S)-Ethylmalonyl-CoA + NADP+ <=> Crotonoyl-CoA + CO2 + NADPH + H+ (R09291, EC 1.3.1.85). Catalysed by crotonyl-CoA carboxylase/reductase: ccrA (DMT42_00480).
  (2S)-Ethylmalonyl-CoA <=> (2R)-Ethylmalonyl-CoA (R09979, EC 5.1.99.1). Catalysed by methylmalonyl-CoA/ethylmalonyl-CoA epimerase: DMT42_22445, mce.
  (2R)-Ethylmalonyl-CoA <=> (2S)-Methylsuccinyl-CoA (R09292, EC 5.4.99.63). Catalysed by ethylmalonyl-CoA mutase: DMT42_31225.
  Hydrogen peroxide => Oxygen. 2 Hydrogen peroxide <=> Oxygen + 2 H2O (R00009, EC 1.11.1.6). Catalysed by catalase: DMT42_02085, DMT42_25935, DMT42_30590.
  Glycine => L-Serine. 5,10-Methylenetetrahydrofolate + Glycine + H2O <=> Tetrahydrofolate + L-Serine (R00945, EC 2.1.2.1). Catalysed by glycine hydroxymethyltransferase: DMT42_24050, DMT42_26605, DMT42_27225.
  (S)-Malate <=> Pyruvate. (S)-Malate + NAD+ <=> Pyruvate + CO2 + NADH + H+ (R00214, EC 1.1.1.38). Catalysed by malate dehydrogenase (oxaloacetate-decarboxylating): DMT42_15455, DMT42_26255.
  Acetate => Acetyl-CoA. ATP + Acetate + CoA <=> AMP + Diphosphate + Acetyl-CoA (R00235, EC 6.2.1.1). Catalysed by acetyl-CoA synthetase: acs (DMT42_21485), DMT42_30560.
  10-Formyltetrahydrofolate => 5,10-Methenyltetrahydrofolate. 5,10-Methenyltetrahydrofolate + H2O <=> 10-Formyltetrahydrofolate + H+ (R01655, EC 3.5.4.9). Catalysed by methylenetetrahydrofolate dehydrogenase (NADP+) / methenyltetrahydrofolate cyclohydrolase: DMT42_23925.
  5,10-Methenyltetrahydrofolate => 5,10-Methylenetetrahydrofolate. 5,10-Methylenetetrahydrofolate + NADP+ <=> 5,10-Methenyltetrahydrofolate + NADPH (R01220, EC 1.5.1.5). Catalysed by methylenetetrahydrofolate dehydrogenase (NADP+) / methenyltetrahydrofolate cyclohydrolase: DMT42_23925.
  5,10-Methylenetetrahydrofolate => 5-Methyltetrahydrofolate. 5-Methyltetrahydrofolate + NAD+ <=> 5,10-Methylenetetrahydrofolate + NADH + H+ (R07168, EC 1.5.1.54). Catalysed by methylenetetrahydrofolate reductase (NADH): DMT42_04145, metF (DMT42_10515), metF (DMT42_11710).
  3-Oxopropanoate => Acetyl-CoA. 3-Oxopropanoate + CoA + NAD+ <=> Acetyl-CoA + CO2 + NADH + H+ (R00705, EC 1.2.1.18, 1.2.1.27). Catalysed by malonate-semialdehyde dehydrogenase (acetylating) / methylmalonate-semialdehyde dehydrogenase: mmsA (DMT42_14340).
  3-Oxopropanoate => Acetyl-CoA. 3-Oxopropanoate + CoA + NADP+ <=> Acetyl-CoA + CO2 + NADPH + H+ (R00706, EC 1.2.1.18). Catalysed by malonate-semialdehyde dehydrogenase (acetylating) / methylmalonate-semialdehyde dehydrogenase: mmsA.
  O-Acetyl-L-serine + Hydrogen sulfide => L-Cysteine. O-Acetyl-L-serine + Hydrogen sulfide <=> L-Cysteine + Acetate (R00897, EC 2.5.1.47). Catalysed by cysteine synthase: DMT42_04015.
  D-Ribose 5-phosphate <=> 5-Phospho-alpha-D-ribose 1-diphosphate. ATP + D-Ribose 5-phosphate <=> AMP + 5-Phospho-alpha-D-ribose 1-diphosphate (R01049, EC 2.7.6.1). Catalysed by ribose-phosphate pyrophosphokinase: DMT42_16480.
  (Z)-But-2-ene-1,2,3-tricarboxylate <=> (2S,3R)-3-Hydroxybutane-1,2,3-tricarboxylate. (2S,3R)-3-Hydroxybutane-1,2,3-tricarboxylate <=> (Z)-But-2-ene-1,2,3-tricarboxylate + H2O (R04425, EC 4.2.1.99). Catalysed by aconitate hydratase A / 2-methylisocitrate dehydratase: acnA.
  (S)-Malate <=> Acetyl-CoA + Glyoxylate. (S)-Malate + CoA <=> Acetyl-CoA + H2O + Glyoxylate (R00472, EC 2.3.3.9). Catalysed by malate synthase: DMT42_30735.
  Pyruvate => Acetyl-CoA. Pyruvate + CoA + NAD+ <=> Acetyl-CoA + CO2 + NADH + H+ (R00209, EC 1.2.1.104). Catalysed by pyruvate dehydrogenase E1 component: aceE (DMT42_10995), aceE (DMT42_12290); dihydrolipoyl dehydrogenase: lpdA; pyruvate dehydrogenase E2 component (dihydrolipoyllysine-residue acetyltransferase): sucB (DMT42_10980).
  Crotonoyl-CoA => Butanoyl-CoA. Butanoyl-CoA + NADP+ <=> Crotonoyl-CoA + NADPH + H+ (R09738, EC 1.3.1.86). Catalysed by crotonyl-CoA reductase: ccrA (DMT42_31230).
  (S)-3-Hydroxybutanoyl-CoA <=> Acetoacetyl-CoA. (S)-3-Hydroxybutanoyl-CoA + NADP+ <=> Acetoacetyl-CoA + NADPH + H+ (R01976, EC 1.1.1.157). Catalysed by 3-hydroxybutyryl-CoA dehydrogenase: DMT42_06975, DMT42_19960, DMT42_26710, DMT42_31240.
  2-Oxoglutarate => Succinyl-CoA. 2-Oxoglutarate + CoA + NAD+ <=> Succinyl-CoA + CO2 + NADH + H+ (R08549, EC 1.2.1.105). Catalysed by dihydrolipoyl dehydrogenase: lpdA; multifunctional 2-oxoglutarate metabolism enzyme: kgd.
  alpha-D-Glucose 6-phosphate <=> beta-D-Fructose 6-phosphate (R02740, EC 5.3.1.9). Catalysed by glucose-6-phosphate isomerase: DMT42_09040, DMT42_31950.
  L-Serine => Ammonia + Pyruvate. L-Serine <=> Pyruvate + Ammonia (R00220, EC 4.3.1.17, 4.3.1.19). Catalysed by L-serine dehydratase: DMT42_27220; threonine dehydratase: DMT42_24640.
  D-Gluconic acid => 6-Phospho-D-gluconate. ATP + D-Gluconic acid <=> ADP + 6-Phospho-D-gluconate (R01737, EC 2.7.1.12). Catalysed by gluconokinase: DMT42_07440.
  Formaldehyde => Formate. S-(Hydroxymethyl)glutathione + NAD+ <=> S-Formylglutathione + NADH + H+ (R06983, EC 1.1.1.284). Catalysed by S-(hydroxymethyl)glutathione dehydrogenase / alcohol dehydrogenase: DMT42_07610.
  D-Glucono-1,5-lactone => D-Gluconic acid. D-Glucono-1,5-lactone + H2O <=> D-Gluconic acid (R01519, EC 3.1.1.17). Catalysed by gluconolactonase: DMT42_20720.

## Modules complete in this genome
  Serine biosynthesis, glycerate-3P => serine (M00020)
  Citrate cycle, first carbon oxidation, oxaloacetate => 2-oxoglutarate (M00010)
  Citrate cycle, second carbon oxidation, 2-oxoglutarate => oxaloacetate (M00011)
  Pentose phosphate pathway (Pentose phosphate cycle) (M00004)
  PRPP biosynthesis, ribose-5P => PRPP (M00005)
  Pentose phosphate pathway, oxidative phase, glucose-6P => ribulose-5P (M00006)
  Pentose phosphate pathway, non-oxidative phase, fructose-6P => ribose-5P (M00007)
  Glycine cleavage system (M00621)
  Phosphate acetyltransferase-acetate kinase pathway, acetyl-CoA => acetate (M00579)
  CAM (Crassulacean acid metabolism), dark (M00168)
  Pyruvate oxidation, pyruvate => acetyl-CoA (M00307)
